Pathway: Starch and sucrose metabolism - Bifidobacterium animalis subsp. lactis ATCC 27673
KEGG pathway banl00500
Organism: Bifidobacterium animalis subsp. lactis ATCC 27673 (Prokaryotes > Bacteria > Actinomycetota > Bifidobacterium)
The steps and any description are KEGG's general ones. This genome's genes are matched to them by orthology.
Class: Metabolism > Carbohydrate metabolism

[Glycogen degradation, glycogen => glucose-6P (module M00855, complete in this genome)]
1) Starch => D-Glucose 1-phosphate. Starch + Orthophosphate <=> Amylose + D-Glucose 1-phosphate (R02111, EC 2.4.1.1). Catalysed by glycogen phosphorylase: BLAC_00320; 4-alpha-glucanotransferase: BLAC_01870, BLAC_07800; pullulanase: BLAC_07775.
2) D-Glucose 1-phosphate <=> D-Glucose 6-phosphate (R08639, EC 5.4.2.2). Catalysed by phosphoglucomutase: BLAC_02130.

[Trehalose biosynthesis, D-glucose-1P => trehalose (module M00565, partly present)]
1) D-Glucose 1-phosphate => ADP-glucose. ATP + D-Glucose 1-phosphate <=> Diphosphate + ADP-glucose (R00948, EC 2.7.7.27). Catalysed by glucose-1-phosphate adenylyltransferase: glgC (BLAC_04635).
2) ADP-glucose => Amylose. Reaction R02421. No gene is listed for this step.
3) Amylose <=> Starch (R02110, EC 2.4.1.18). Catalysed by 1,4-alpha-glucan branching enzyme: BLAC_05020.
4) Starch => Maltodextrin. Starch + n H2O <=> (n+1) Maltodextrin (R11261, EC 3.2.1.68). Catalysed by isoamylase: BLAC_04935, BLAC_01885.
5) Maltodextrin <=> 1-alpha-D-[(1->4)-alpha-D-Glucosyl](n-1)-alpha-D-glucopyranoside. Reaction R01824. No gene is listed for this step.
6) 1-alpha-D-[(1->4)-alpha-D-Glucosyl](n-1)-alpha-D-glucopyranoside => alpha,alpha-Trehalose. Reaction R11256. No gene is listed for this step.

[Further reactions]
  D-Glucose 1-phosphate => UDP-glucose. UTP + D-Glucose 1-phosphate <=> Diphosphate + UDP-glucose (R00289, EC 2.7.7.9). Catalysed by UTP--glucose-1-phosphate uridylyltransferase: BLAC_04120.
  D-Glucose 6-phosphate <=> D-Fructose 6-phosphate (R00771, EC 5.3.1.9). Catalysed by glucose-6-phosphate isomerase: pgi (BLAC_01475).
  D-Glucose 1-phosphate + ADP-glucose => alpha-Maltose 1-phosphate. ADP-glucose + D-Glucose 1-phosphate <=> ADP + alpha-Maltose 1-phosphate (R11530, EC 2.4.1.342). Catalysed by alpha-maltose-1-phosphate synthase: BLAC_04515.
  alpha-Maltose 1-phosphate => Amylose. alpha-Maltose 1-phosphate + Amylose(n) <=> Orthophosphate + Amylose(n+2) (R09994, EC 2.4.99.16). Catalysed by starch synthase (maltosyl-transferring): BLAC_07325.
  Cellobiose => D-Glucose. Cellobiose + H2O <=> 2 D-Glucose (R00306, EC 3.2.1.21). Catalysed by beta-glucosidase: BLAC_07720; beta-glucosidase: BLAC_00775.
  Cellulose => Cellodextrin. Cellulose + H2O <=> Cellulose + Cellodextrin (R11307, EC 3.2.1.4). Catalysed by endoglucanase: BLAC_06500.
  Cellodextrin => Cellobiose + D-Glucose. Cellodextrin + (n-2) H2O <=> (n-2) D-Glucose + Cellobiose (R02887, EC 3.2.1.21). Catalysed by beta-glucosidase: BLAC_07720; beta-glucosidase: BLAC_00775.
  Cellodextrin <=> Cellobiose (R11308, EC 3.2.1.4). Catalysed by endoglucanase: BLAC_06500.
  Starch <=> Dextrin + Maltose (R02112, EC 3.2.1.1). Catalysed by alpha-amylase: BLAC_04810.
  Maltose => D-Glucose. Maltose + H2O <=> 2 D-Glucose (R00028, EC 3.2.1.20). Catalysed by alpha-glucosidase: BLAC_07830, BLAC_07795.
  Maltose => D-Glucose + Amylose. Amylose + n D-Glucose <=> n Maltose (R05196, EC 2.4.1.25). Catalysed by 4-alpha-glucanotransferase: BLAC_01870, BLAC_07800.
  Dextrin => D-Glucose. Dextrin + H2O <=> D-Glucose + Dextrin (R01791, EC 3.2.1.10). Catalysed by oligo-1,6-glucosidase: BLAC_07905.
  Maltodextrin => Maltose. Maltodextrin + H2O <=> Maltose (R11262, EC 3.2.1.1). Catalysed by alpha-amylase: BLAC_04810.
  Sucrose => D-Glucose + D-Fructose. Sucrose + H2O <=> D-Fructose + D-Glucose (R00801, EC 3.2.1.10, 3.2.1.20, 3.2.1.26). Catalysed by oligo-1,6-glucosidase: BLAC_07905; alpha-glucosidase: BLAC_07830, BLAC_07795; beta-fructofuranosidase: BLAC_06260.
  D-Fructose => D-Fructose 6-phosphate. ATP + D-Fructose <=> ADP + D-Fructose 6-phosphate (R00760, EC 2.7.1.4). Catalysed by fructokinase: BLAC_06000.
  Sucrose <=> D-Fructose + D-Glucose 1-phosphate. Sucrose + Orthophosphate <=> D-Fructose + D-Glucose 1-phosphate (R00803, EC 2.4.1.7). Catalysed by sucrose phosphorylase: BLAC_00680.
  Sucrose 6-phosphate => D-Fructose + D-Glucose 6-phosphate. Sucrose 6-phosphate + H2O <=> D-Fructose + D-Glucose 6-phosphate (R03921, EC 3.2.1.26). Catalysed by beta-fructofuranosidase: BLAC_06260.
  Isomaltose => D-Glucose. Isomaltose + H2O <=> alpha-D-Glucose + D-Glucose (R01718, EC 3.2.1.10). Catalysed by oligo-1,6-glucosidase: BLAC_07905.
  beta-D-Glucoside => D-Glucose. beta-D-Glucoside + H2O <=> D-Glucose + ROH (R03527, EC 3.2.1.21). Catalysed by beta-glucosidase: BLAC_07720; beta-glucosidase: BLAC_00775.

[Modules complete in this genome]
  Glycogen degradation, glycogen => glucose-6P (M00855)
